Organism: Homo sapiens
Category: Metabolic

Description
A triglyceride (TG, triacylglycerol, TAG, or triacylglyceride) is an ester derived from glycerol and three fatty acids. Triglycerides are the main constituents of body fat in humans and other animals, as well as vegetable fat. They are also present in the blood to enable the bidirectional transference of adipose fat and blood glucose from the liver, and are a major component of human skin oils. (Wikipedia) De novo biosynthesis of triglycerides is also known as the phosphatidic acid pathway, and it is mainly associated with the liver and adipose tissue. All membrane-localized enzymes are coloured dark green in the image. First, dihydroxyacetone phosphate (or glycerone phosphate) from glycolysis is used by the cytosolic enzyme glycerol-3-phosphate dehydrogenase [NAD(+)] to synthesize sn-glycerol 3-phosphate. Second, the mitochondrial outer membrane enzyme glycerol-3-phosphate acyltransferase esterifies an acyl-group to the sn-1 position of sn-glycerol 3-phosphate to form 1-acyl-sn-glycerol 3-phosphate (lysophosphatidic acid or LPA). The next three steps are localized to the endoplasmic reticulum membrane. The enzyme 1-acyl-sn-glycerol-3-phosphate acyltransferase converts LPA into phosphatidic acid (1,2-diacyl-sn-glycerol 3-phosphate) by esterifying an acyl-group to the sn-2 position of the glycerol backbone. Next, magnesium-dependent phosphatidate phosphatase catalyzes the conversion of phosphatidic acid into diacylglycerol. Last, the enzyme diacylglycerol O-acyltransferase synthesizes triacylglycerol from diacylglycerol and a fatty acyl-CoA.

Reactions
1. NADH + Dihydroxyacetone phosphate + Hydrogen Ion => NAD + Glycerol 3-phosphate; catalysed by Glycerol-3-phosphate dehydrogenase [NAD(+)], cytoplasmic (GPD1)
2. Isotetracosanoyl-CoA + Glycerol 3-phosphate => Coenzyme A + LPA(i-24:0/0:0); catalysed by Glycerol-3-phosphate acyltransferase 1, mitochondrial (GPAM)
3. Isoheptadecanoyl-CoA + LPA(i-24:0/0:0) => Coenzyme A + PA(i-24:0/i-17:0); catalysed by 1-acyl-sn-glycerol-3-phosphate acyltransferase alpha (AGPAT1)
4. Water + PA(i-24:0/i-17:0) => DG(i-24:0/i-17:0/0:0) + Phosphate; catalysed by Phosphatidate phosphatase LPIN1 (LPIN1)
5. DG(i-24:0/i-17:0/0:0) + Isoheptadecanoyl-CoA => Coenzyme A + TG(i-24:0/i-17:0/i-17:0); catalysed by Diacylglycerol O-acyltransferase 1 (DGAT1)

Linked pathways
Glycolysis via Dihydroxyacetone phosphate

Proteins
Glycerol-3-phosphate acyltransferase 1, mitochondrial (GPAM, Q9HCL2); Glycerol-3-phosphate dehydrogenase [NAD(+)], cytoplasmic (GPD1, P21695); 1-acyl-sn-glycerol-3-phosphate acyltransferase alpha (AGPAT1, Q99943); Diacylglycerol O-acyltransferase 1 (DGAT1, O75907); Phosphatidate phosphatase LPIN1 (LPIN1, Q14693)

Metabolites
Coenzyme A; DG(i-24:0/i-17:0/0:0); Dihydroxyacetone phosphate; Glycerol 3-phosphate; Hydrogen Ion; Isoheptadecanoyl-CoA; Isotetracosanoyl-CoA; LPA(i-24:0/0:0); NAD; NADH; PA(i-24:0/i-17:0); Phosphate; TG(i-24:0/i-17:0/i-17:0); Water

References
PMID 18238778, PMID 21873652, PMID 16214399, PMID 8944226, PMID 24549054, PMID 7772607, PMID 14702039, PMID 17974005

Pathway: De Novo Triacylglycerol Biosynthesis TG(i-24:0/i-17:0/i-17:0) (SMP0043141, PW044045)